One subsystem of AGORA2 Escherichia coli EC4013, a genome-scale metabolic model of Escherichia coli EC4013, version 2.01: 16 reactions and 18 genes.

1. ATP:2-deoxy-5-hydroxymethylcytidine-5-diphosphate phosphotransferase
   2-Deoxy-5-hydroxymethylcytidine-5-diphosphate + ATP ⇌ 2-Deoxy-5-hydroxymethylcytidine-5-triphosphate + ADP  (cytosol)
   Genes: WP_000963837.1

2. Cytosine Deaminase, EC 3.5.4.1
   cytosine + H2O + H+ → Ammonium + uracil  (cytosol)
   Genes: ECEC4013_RS21740 or WP_001301830.1
   Rhea 20608; KEGG R00974; MetaNetX MNXR96927

3. Pyrimidine-Nucleoside Phosphorylase (Uracil), EC 2.4.2.2, 2.4.2.3
   phosphate + Uridine ⇌ alpha-D-Ribose 1-phosphate + uracil  (cytosol)
   Genes: WP_000045180.1 or ECEC4013_RS01945
   Rhea 24391; KEGG R01876; MetaNetX MNXR103377

4. dCTP aminohydrolase (dUMP-forming)
   dCTP + 2 H2O → dUMP + Ammonium + Diphosphate  (cytosol)
   Genes: ECEC4013_RS10380 or WP_000553550.1
   MetaNetX MNXR93919

5. 5-Nucleotidase (dUMP), EC 3.1.3.5, 3.1.3.89
   dUMP + H2O → Deoxyuridine + phosphate  (cytosol)
   Genes: ECEC4013_RS21050 or ECEC4013_RS07605
   Rhea 29358; KEGG R02102; MetaNetX MNXR102028

6. Dihydropyrimidinase (5, 6-Dihydrouracil), EC 3.5.2.2
   5,6-dihydrouracil + H2O → N-carbamoyl-beta-alaninate + H+  (cytosol)
   Genes: ECEC4013_RS00260
   Rhea 16124; KEGG R02269; MetaNetX MNXR97432

7. Dihydropyrimidinase (Dihydrothymine), EC 3.5.2.2
   5,6-dihydrothymine + H2O → 3-Ureidoisobutyrate + H+  (cytosol)
   Genes: ECEC4013_RS00260
   MetaNetX MNXR97433

8. DUTP Diphosphatase, EC 3.6.1.-, 3.6.1.23, 3.6.1.9
   dUTP + H2O → dUMP + H+ + Diphosphate  (cytosol)
   Genes: (WP_000976070.1 or ECEC4013_RS03180) or (WP_001281927.1 or ECEC4013_RS06005 or WP_001301859.1)
   Rhea 10251; KEGG R02100; MetaNetX MNXR97822

9. 5-Methylcytosine aminohydrolase, EC 3.5.4.1
   5-Methylcytosine + H2O + H+ → Ammonium + Thymine  (cytosol)
   Genes: ECEC4013_RS21740 or WP_001301830.1
   MetaNetX MNXR83288

10. Thymidine Phosphorylase, EC 2.4.2.2, 2.4.2.4
   phosphate + Thymidine ⇌ 2-Deoxy-D-ribose 1-phosphate + Thymine  (cytosol)
   Genes: ECEC4013_RS23605 or WP_000477811.1
   KEGG R01570; MetaNetX MNXR104887

11. 5-Nucleotidase (UMP), EC 3.1.3.5
   H2O + UMP → phosphate + Uridine  (cytosol)
   Genes: ECEC4013_RS21050
   Rhea 29362; KEGG R00963; MetaNetX MNXR102032

12. 5-Nucleotidase (dCMP), EC 3.1.3.5, 3.1.3.89
   dCMP + H2O → Deoxycytidine + phosphate  (cytosol)
   Genes: ECEC4013_RS21050
   Rhea 29366; KEGG R01664; MetaNetX MNXR102033

13. Deoxycytidine Deaminase, EC 3.5.4.5
   Deoxycytidine + H2O + H+ → Deoxyuridine + Ammonium  (cytosol)
   Genes: (WP_000553550.1 or ECEC4013_RS10380) or ECEC4013_RS20795
   Rhea 13436; KEGG R02485; MetaNetX MNXR97207

14. 5-Nucleotidase (CMP), EC 3.1.3.5, 3.1.3.91
   CMP + H2O → Cytidine + phosphate  (cytosol)
   Genes: ECEC4013_RS21050
   Rhea 29370; KEGG R00511; MetaNetX MNXR102034

15. Cytidine Deaminase, EC 3.5.4.5
   Cytidine + H2O + H+ → Ammonium + Uridine  (cytosol)
   Genes: (WP_000553550.1 or ECEC4013_RS10380) or ECEC4013_RS20795
   Rhea 16072; KEGG R01878; MetaNetX MNXR97039

16. 5-Nucleotidase (dTMP), EC 3.1.3.35, 3.1.3.5, 3.1.3.89
   dTMP + H2O → phosphate + Thymidine  (cytosol)
   Genes: ECEC4013_RS21050
   Rhea 11083; KEGG R01569; MetaNetX MNXR102035

Genes: WP_000963837.1, ECEC4013_RS21740, WP_001301830.1, WP_000553550.1, ECEC4013_RS10380, ECEC4013_RS20795, ECEC4013_RS00260, WP_000976070.1, ECEC4013_RS03180, WP_001281927.1, ECEC4013_RS06005, WP_001301859.1, ECEC4013_RS21050, ECEC4013_RS07605, WP_000045180.1, ECEC4013_RS01945, ECEC4013_RS23605, WP_000477811.1

Subsystem: Pyrimidine catabolism